Pathway: Biosynthesis of siderophore group nonribosomal peptides - Shigella dysenteriae Sd197
KEGG pathway sdy01053
Organism: Shigella dysenteriae Sd197 (Prokaryotes > Bacteria > Enterobacteria > Shigella)
Projected from a reference pathway through KEGG orthologs, so not all of it need apply to this organism.
Class: Metabolism > Metabolism of terpenoids and polyketides

Reactions
* Chorismate <=> Isochorismate (R01717, EC 5.4.4.2). Catalysed by isochorismate synthase: entC (SDY_0524); menaquinone-specific isochorismate synthase: menF (SDY_2461).
* Isochorismate => (2S,3S)-2,3-Dihydro-2,3-dihydroxybenzoate. Isochorismate + H2O <=> (2S,3S)-2,3-Dihydro-2,3-dihydroxybenzoate + Pyruvate (R03037, EC 3.3.2.1). Catalysed by bifunctional isochorismate lyase / aryl carrier protein: entB (SDY_0526).
* (2S,3S)-2,3-Dihydro-2,3-dihydroxybenzoate => 2,3-Dihydroxybenzoate. (2S,3S)-2,3-Dihydro-2,3-dihydroxybenzoate + NAD+ <=> 2,3-Dihydroxybenzoate + NADH + H+ (R01505, EC 1.3.1.28). Catalysed by 2,3-dihydro-2,3-dihydroxybenzoate dehydrogenase: entA (SDY_0527).
* 2,3-Dihydroxybenzoate => Enterochelin. 6 ATP + 3 2,3-Dihydroxybenzoate + 3 L-Serine <=> Enterochelin + 6 AMP + 6 Diphosphate (R07644, EC 6.3.2.14). Catalysed by bifunctional isochorismate lyase / aryl carrier protein: entB; enterobactin synthetase component D / holo-[acyl-carrier protein] synthase: entD (SDY_0511); 2,3-dihydroxybenzoate---[aryl-carrier protein] ligase: entE (SDY_0525); L-serine---[L-seryl-carrier protein] ligase: entF (SDY_0515).

Other genes on the map
* /: holo-[acyl-carrier protein] synthase [EC:6.3.2.14 2.7.8.7]
* ybdB (SDY_0528): conserved hypothetical protein [K24147]
